Cardiolipin Biosynthesis CL(a-13:0/a-15:0/21:0/21:0) (SMP0543418)

Organism: Bos taurus
Category: Metabolite Pathway / Metabolic
Propagated by homology from SMP0359534

Reactions among these elements
1. Dihydroxyacetone phosphate + NADH => Glycerol 3-phosphate + NAD; catalysed by Glycerol-3-phosphate dehydrogenase [NAD(+)], cytoplasmic (GPD1)
2. Anteisotridecanoyl-CoA + Glycerol 3-phosphate => Coenzyme A + LysoPA(a-13:0/0:0); catalysed by Glycerol-3-phosphate acyltransferase
3. LysoPA(a-13:0/0:0) + Anteisopentadecanoyl-CoA => PA(a-13:0/a-15:0) + Coenzyme A; catalysed by 1-Acyl-sn-glycerol-3-phosphate acyltransferase epsilon
4. Cytidine triphosphate + PA(a-13:0/a-15:0) => Pyrophosphate + CDP-DG(a-13:0/a-15:0); catalysed by Phosphatidate cytidylyltransferase 2
5. CDP-DG(a-13:0/a-15:0) + Glycerol 3-phosphate => PGP(a-13:0/a-15:0) + Cytidine monophosphate; catalysed by CDP-diacylglycerol--glycerol-3-phosphate 3-phosphatidyltransferase, mitochondrial

Proteins
Glycerol-3-phosphate dehydrogenase [NAD(+)], cytoplasmic (GPD1, Q5EA88); Glycerol-3-phosphate dehydrogenase [NAD(+)], cytoplasmic (GPD1, Q2HJE6); Phosphatidate cytidylyltransferase 2 (CDS2, A0JNC1); CDP-diacylglycerol--glycerol-3-phosphate 3-phosphatidyltransferase, mitochondrial (PGS1, Q2KJ28); Glycerol-3-phosphate acyltransferase; 1-Acyl-sn-glycerol-3-phosphate acyltransferase epsilon; Phosphatidylglycerophosphatase and protein-tyrosine phosphatase 1; Cardiolipin synthase

Genes in the diagram
GPAM, AGPAT4, PTPMT1, CRLS1

Metabolites
Anteisopentadecanoyl-CoA; Anteisotridecanoyl-CoA; CDP-DG(a-13:0/a-15:0); Coenzyme A; Cytidine monophosphate; Cytidine triphosphate; Dihydroxyacetone phosphate; Glycerol 3-phosphate; Hydrogen Ion; LysoPA(a-13:0/0:0); NAD; NADH; PA(a-13:0/a-15:0); PG(16:0/16:0); PGP(a-13:0/a-15:0); Phosphate; Pyrophosphate; Water

Description
Cardiolipin (CL) is an important component of the inner mitochondrial membrane where it constitutes about 20% of the total lipid composition. It is essential for the optimal function of numerous enzymes that are involved in mitochondrial energy metabolism (Wikipedia). Cardiolipin biosynthesis occurs mainly in the mitochondria, but there also exists an alternative synthesis route for CDP-diacylglycerol that takes place in the endoplasmic reticulum. This second route may supplement this pathway. All membrane-localized enzymes are coloured dark green in the image. First, dihydroxyacetone phosphate (or glycerone phosphate) from glycolysis is used by the cytosolic enzyme glycerol-3-phosphate dehydrogenase [NAD(+)] to synthesize sn-glycerol 3-phosphate. Second, the mitochondrial outer membrane enzyme glycerol-3-phosphate acyltransferase esterifies an acyl-group to the sn-1 position of sn-glycerol 3-phosphate to form 1-acyl-sn-glycerol 3-phosphate (lysophosphatidic acid or LPA). Third, the enzyme 1-acyl-sn-glycerol-3-phosphate acyltransferase converts LPA into phosphatidic acid (PA or 1,2-diacyl-sn-glycerol 3-phosphate) by esterifying an acyl-group to the sn-2 position of the glycerol backbone. PA is then transferred to the inner mitochondrial membrane to continue cardiolipin synthesis. Fourth, magnesium-dependent phosphatidate cytidylyltransferase catalyzes the conversion of PA into CDP-diacylglycerol. Fifth, CDP-diacylglycerol--glycerol-3-phosphate 3-phosphatidyltransferase synthesizes phosphatidylglycerophosphate (PGP). Sixth, phosphatidylglycerophosphatase and protein-tyrosine phosphatase dephosphorylates PGP to form phosphatidylglycerol (PG). Last, cardiolipin synthase catalyzes the synthesis of cardiolipin by transferring a phosphatidyl group from a second CDP-diacylglycerol to PG. It requires a divalent metal cation cofactor.

References
PMID 16305752, PMID 16276094, PMID 19393038